Andres (Talon-Jost/SynCom): thiamine diphosphate biosynthesis I (E. coli)
Organism: an organism or community that the file does not name
3 reactions and 2 genes.

1. 2-methyl-4-amino-5-hydroxymethylpyrimidine-diphosphate:4-methyl-5-(2-phosphoethyl)-thiazole 2-methyl-4-aminopyridine-5-methenyltransferase, EC 2.5.1.3
   4-Methyl-5--2-phosphoethyl-thiazole + 4-Amino-2-methyl-5-diphosphomethylpyrimidine → PPi + Thiamine phosphate  (cytosol)
   Genes: gnl_DSMZ_unitig_0_quiver_consensus_6191376_6191954
   KEGG R03223; MetaNetX MNXR104908

2. ATP:thiamin-phosphate phosphotransferase, EC 2.7.4.16
   H+ + ATP + Thiamine phosphate → TPP + ADP  (cytosol)
   Genes: gnl_DSMZ_unitig_0_quiver_consensus_6267332_6266379
   KEGG R00617; MetaNetX MNXR104907

3. thiamine-phosphate diphosphorylase, EC 2.5.1.3
   H+ + 4-Amino-2-methyl-5-diphosphomethylpyrimidine + 2-(2-Carboxy-4-methylthiazol-5-yl)ethyl phosphate → PPi + CO2 + Thiamine phosphate  (cytosol)
   Genes: gnl_DSMZ_unitig_0_quiver_consensus_6191376_6191954